Andres (Talon-Jost/SynCom): gluconeogenesis I
Organism: an organism or community that the file does not name
23 reactions and 14 genes.

1. (S)-malate:NAD+ oxidoreductase (decarboxylating), EC 1.1.1.38
   NAD + L-Malate => CO2 + Pyruvate + NADH  (cytosol)
   Genes: gnl_DSMZ_unitig_0_quiver_consensus_521576_522781

2. ATP:pyruvate,water phosphotransferase, EC 2.7.9.2
   H2O + Pyruvate + ATP => Phosphate + 3 H+ + AMP + Phosphoenolpyruvate  (cytosol)
   Genes: gnl_DSMZ_unitig_0_quiver_consensus_2034503_2036848

3. ATP:oxaloacetate carboxy-lyase (transphosphorylating;phosphoenolpyruvate-forming), EC 4.1.1.49
   ATP + Oxaloacetate <=> CO2 + ADP + Phosphoenolpyruvate  (cytosol)
   Genes: gnl_DSMZ_unitig_0_quiver_consensus_350833_352365

4. 2-phospho-D-glycerate hydro-lyase (phosphoenolpyruvate-forming), EC 4.2.1.11
   2-Phospho-D-glycerate <=> H2O + Phosphoenolpyruvate  (cytosol)
   Genes: gnl_DSMZ_unitig_0_quiver_consensus_1349908_1351194

5. (S)-Malate:NADP+ oxidoreductase(oxaloacetate-decarboxylating), EC 1.1.1.40
   NADP + L-Malate => CO2 + Pyruvate + NADPH  (cytosol)
   Genes: gnl_DSMZ_unitig_0_quiver_consensus_521576_522781

6. (S)-malate:NAD+ oxidoreductase, EC 1.1.1.37
   NAD + L-Malate <=> H+ + NADH + Oxaloacetate  (cytosol)

7. oxaloacetate carboxy-lyase (pyruvate-forming), EC 4.1.1.112, 4.1.1.3, 7.2.4.2
   H+ + Oxaloacetate => CO2 + Pyruvate  (cytosol)
   Genes: gnl_DSMZ_unitig_0_quiver_consensus_6969781_6967994 or gnl_DSMZ_unitig_0_quiver_consensus_521576_522781

8. D-Fructose-1,6-bisphosphate 1-phosphohydrolase, EC 3.1.3.11
   H2O + D-fructose-1,6-bisphosphate => Phosphate + D-fructose-6-phosphate  (cytosol)
   Genes: gnl_DSMZ_unitig_0_quiver_consensus_471083_472090

9. D-glucose-6-phosphate aldose-ketose-isomerase, EC 5.3.1.9
   D-glucose-6-phosphate <=> D-fructose-6-phosphate  (cytosol)
   Genes: gnl_DSMZ_unitig_0_quiver_consensus_6033052_6034668

10. beta-D-Glucose 6-phosphate ketol-isomerase, EC 5.3.1.9
   beta-D-Glucose 6-phosphate <=> D-fructose-6-phosphate  (cytosol)
   Genes: gnl_DSMZ_unitig_0_quiver_consensus_6033052_6034668

11. D-fructose-1,6-bisphosphate D-glyceraldehyde-3-phosphate-lyase (glycerone-phosphate-forming), EC 4.1.2.13, 4.1.2.7
   D-fructose-1,6-bisphosphate <=> Glycerone-phosphate + Glyceraldehyde3-phosphate  (cytosol)
   Genes: gnl_DSMZ_unitig_0_quiver_consensus_6549105_6548059

12. D-glyceraldehyde-3-phosphate aldose-ketose-isomerase, EC 5.3.1.1
   Glyceraldehyde3-phosphate <=> Glycerone-phosphate  (cytosol)
   Genes: gnl_DSMZ_unitig_0_quiver_consensus_938659_939411

13. Sedoheptulose 1,7-bisphosphate D-glyceraldehyde-3-phosphate-lyase, EC 4.1.2.13, 4.1.2.7
   Sedoheptulose 1,7-bisphosphate <=> Glycerone-phosphate + D-Erythrose4-phosphate  (cytosol)
   Genes: gnl_DSMZ_unitig_0_quiver_consensus_6549105_6548059

14. D-Fructose 1-phosphate D-glyceraldehyde-3-phosphate-lyase, EC 4.1.2.13, 4.1.2.7
   D-fructose-1-phosphate <=> Glycerone-phosphate + D-Glyceraldehyde  (cytosol)
   Genes: gnl_DSMZ_unitig_0_quiver_consensus_6549105_6548059

15. beta-D-fructose-1,6-bisphosphate D-glyceraldehyde-3-phosphate-lyase (glycerone-phosphate-forming), EC 4.1.2.13, 4.1.2.7
   1,6-di-O-phosphonato-beta-D-fructofuranose <=> Glycerone-phosphate + Glyceraldehyde3-phosphate  (cytosol)
   Genes: gnl_DSMZ_unitig_0_quiver_consensus_6549105_6548059

16. D-Glyceraldehyde-3-phosphate:NAD+ oxidoreductase(phosphorylating), EC 1.2.1.12
   Phosphate + NAD + Glyceraldehyde3-phosphate <=> H+ + NADH + 1,3-Bisphospho-D-glycerate  (cytosol)
   Genes: gnl_DSMZ_unitig_0_quiver_consensus_2143366_2144766 or gnl_DSMZ_unitig_0_quiver_consensus_5284974_5285963 or gnl_DSMZ_unitig_0_quiver_consensus_6552226_6551234

17. ATP:3-phospho-D-glycerate 1-phosphotransferase, EC 2.7.2.3
   ATP + 3-Phosphoglycerate <=> ADP + 1,3-Bisphospho-D-glycerate  (cytosol)
   Genes: gnl_DSMZ_unitig_0_quiver_consensus_6551165_6550011

18. 2-Phospho-D-glycerate 2,3-phosphomutase, EC 5.4.2.12
   2-Phospho-D-glycerate <=> 3-Phosphoglycerate  (cytosol)
   Genes: gnl_DSMZ_unitig_0_quiver_consensus_448960_447434

19. alpha-D-Glucose 6-phosphate ketol-isomerase, EC 5.3.1.9
   D-glucose-6-phosphate <=> beta-D-Glucose 6-phosphate  (cytosol)
   Genes: gnl_DSMZ_unitig_0_quiver_consensus_6033052_6034668

20. 3-Phospho-D-erythronate hydro-lyase, EC 4.2.1.11
   3-Phospho-D-erythronate <=> H2O + Phosphoenol-4-deoxy-3-tetrulosonate  (cytosol)
   Genes: gnl_DSMZ_unitig_0_quiver_consensus_1349908_1351194

21. alpha-D-Glucose 6-phosphate ketol-isomerase, EC 5.3.1.9
   6-O-phosphonato-alpha-D-glucopyranose <=> 6-O-phosphonato-beta-D-fructofuranose  (cytosol)
   Genes: gnl_DSMZ_unitig_0_quiver_consensus_6033052_6034668

22. beta-D-Fructose 1,6-bisphosphate 1-phosphohydrolase, EC 3.1.3.11
   H2O + 1,6-di-O-phosphonato-beta-D-fructofuranose => Phosphate + 6-O-phosphonato-beta-D-fructofuranose  (cytosol)
   Genes: gnl_DSMZ_unitig_0_quiver_consensus_471083_472090

23. Fructose-bisphosphatase, EC 3.1.3.11
   H2O + 1,6-di-O-phosphonato-beta-D-fructofuranose => Phosphate + D-fructose-6-phosphate  (cytosol)
   Genes: gnl_DSMZ_unitig_0_quiver_consensus_471083_472090

Genes: gnl_DSMZ_unitig_0_quiver_consensus_2034503_2036848, gnl_DSMZ_unitig_0_quiver_consensus_521576_522781, gnl_DSMZ_unitig_0_quiver_consensus_6969781_6967994, gnl_DSMZ_unitig_0_quiver_consensus_350833_352365, gnl_DSMZ_unitig_0_quiver_consensus_1349908_1351194, gnl_DSMZ_unitig_0_quiver_consensus_471083_472090, gnl_DSMZ_unitig_0_quiver_consensus_6033052_6034668, gnl_DSMZ_unitig_0_quiver_consensus_938659_939411, gnl_DSMZ_unitig_0_quiver_consensus_2143366_2144766, gnl_DSMZ_unitig_0_quiver_consensus_5284974_5285963, gnl_DSMZ_unitig_0_quiver_consensus_6552226_6551234, gnl_DSMZ_unitig_0_quiver_consensus_6549105_6548059, gnl_DSMZ_unitig_0_quiver_consensus_6551165_6550011, gnl_DSMZ_unitig_0_quiver_consensus_448960_447434